Phosphonate and phosphinate metabolism in Coprococcus eutactus 1 (metagenomic species pangenome msp_0179)
Subsystem of Gut microbiome atlas model msp_0179, a genome-scale metabolic model of Coprococcus eutactus 1 (metagenomic species pangenome msp_0179). It holds 5 reactions.
The model file names no subsystems; reactions are grouped by the subsystem or pathway that their identifiers have in BiGG, VMH, KEGG or MetaCyc, so a group may be only a fragment of its pathway.

reaction | equation | compartment | EC | gene rule | PMID
Phosphoenolpyruvate 2,3-phosphonomutase | Phosphoenolpyruvate → H+ + 3-Phosphonopyruvate | cytosol | 5.4.2.9 | - | -
3-phosphonopyruvate carboxy-lyase | H+ + 3-Phosphonopyruvate → CO2 + Phosphonoacetaldehyde | cytosol | 4.1.1.82 | - | -
(2-Aminoethyl)phosphonate:pyruvate aminotransferase | Pyruvate + Ciliatine ⇌ L-Alanine + Phosphonoacetaldehyde | cytosol | 2.6.1.37 | - | -
CTP:choline-phosphate cytidylyltransferase | CTP + H+ + 2-Trimethylaminoethylphosphonate ⇌ PPi + CMP-2-trimethylaminoethylphosphonate | cytosol | 2.7.7.15 | - | -
acetyl-CoA:demethylphosphinothricin N-acetyltransferase | Acetyl-CoA + Demethylphosphinothricin ⇌ CoA + N-Adpt | cytosol | 2.3.1.-, 2.3.1.183 | - | -